# Xylene degradation - Burkholderia pseudomallei MSHR305
KEGG pathway bpse00622
Organism: Burkholderia pseudomallei MSHR305 (Prokaryotes > Bacteria > Betaproteobacteria > Burkholderia)
The steps and any description are KEGG's general ones. This genome's genes are matched to them by orthology.
Class: Metabolism > Xenobiotics biodegradation and metabolism

[Benzoate degradation, benzoate => catechol / methylbenzoate => methylcatechol (module M00551, complete in this genome)]
(1) Benzoate => (1R,6S)-1,6-Dihydroxycyclohexa-2,4-diene-1-carboxylate. Benzoate + NADH + H+ + Oxygen <=> (1R,6S)-1,6-Dihydroxycyclohexa-2,4-diene-1-carboxylate + NAD+ (R05621, EC 1.14.12.10). Catalysed by benzoate/toluate 1,2-dioxygenase subunit alpha: benA (BDL_5309); benzoate/toluate 1,2-dioxygenase subunit beta: benB (BDL_5310); benzoate/toluate 1,2-dioxygenase reductase component: benC (BDL_5311).
(2) (1R,6S)-1,6-Dihydroxycyclohexa-2,4-diene-1-carboxylate => Catechol. (1R,6S)-1,6-Dihydroxycyclohexa-2,4-diene-1-carboxylate + NAD+ <=> Catechol + NADH + CO2 + H+ (R00813, EC 1.3.1.25). Catalysed by dihydroxycyclohexadiene carboxylate dehydrogenase: BDL_5312.
(3) New starting compound: Toluate => cis-1,2-Dihydroxy-4-methylcyclohexa-3,5-diene-1-carboxylate. Toluate + Oxygen + NADH + H+ <=> cis-1,2-Dihydroxy-4-methylcyclohexa-3,5-diene-1-carboxylate + NAD+ (R05290, EC 1.14.12.-). Catalysed by benzoate/toluate 1,2-dioxygenase subunit alpha: benA; benzoate/toluate 1,2-dioxygenase subunit beta: benB; benzoate/toluate 1,2-dioxygenase reductase component: benC.
(4) cis-1,2-Dihydroxy-4-methylcyclohexa-3,5-diene-1-carboxylate => 4-Methylcatechol. cis-1,2-Dihydroxy-4-methylcyclohexa-3,5-diene-1-carboxylate + NAD+ <=> 4-Methylcatechol + CO2 + NADH + H+ (R05292, EC 1.3.1.67). Catalysed by dihydroxycyclohexadiene carboxylate dehydrogenase: BDL_5312.
(5) New starting compound: o-Toluate => 1,2-Dihydroxy-6-methylcyclohexa-3,5-dienecarboxylate. o-Toluate + Oxygen + NADH + H+ <=> 1,2-Dihydroxy-6-methylcyclohexa-3,5-dienecarboxylate + NAD+ (R05428, EC 1.14.12.-). Catalysed by benzoate/toluate 1,2-dioxygenase subunit alpha: benA; benzoate/toluate 1,2-dioxygenase subunit beta: benB; benzoate/toluate 1,2-dioxygenase reductase component: benC.
(6) 1,2-Dihydroxy-6-methylcyclohexa-3,5-dienecarboxylate => 2,3-Dihydroxytoluene. 1,2-Dihydroxy-6-methylcyclohexa-3,5-dienecarboxylate + NAD+ <=> 2,3-Dihydroxytoluene + NADH + CO2 + H+ (R05314, EC 1.3.1.68). Catalysed by dihydroxycyclohexadiene carboxylate dehydrogenase: BDL_5312.
(7) New starting compound: m-Methylbenzoate => 1,6-Dihydroxy-5-methylcyclohexa-2,4-dienecarboxylate. m-Methylbenzoate + NADH + Oxygen + H+ <=> 1,6-Dihydroxy-5-methylcyclohexa-2,4-dienecarboxylate + NAD+ (R05665, EC 1.14.12.-). Catalysed by benzoate/toluate 1,2-dioxygenase subunit alpha: benA; benzoate/toluate 1,2-dioxygenase subunit beta: benB; benzoate/toluate 1,2-dioxygenase reductase component: benC.
(8) 1,6-Dihydroxy-5-methylcyclohexa-2,4-dienecarboxylate => 2,3-Dihydroxytoluene. 1,6-Dihydroxy-5-methylcyclohexa-2,4-dienecarboxylate + NAD+ <=> 2,3-Dihydroxytoluene + CO2 + NADH + H+ (R05309, EC 1.3.1.-). Catalysed by dihydroxycyclohexadiene carboxylate dehydrogenase: BDL_5312.

[Further reactions]
p-Tolualdehyde => Toluate. p-Tolualdehyde + NADP+ + H2O <=> Toluate + NADPH + H+ (R05289, EC 1.2.1.28). Catalysed by benzaldehyde dehydrogenase (NAD): BDL_1184.
2-Methylbenzaldehyde => o-Toluate. 2-Methylbenzaldehyde + NADP+ + H2O <=> o-Toluate + NADPH + H+ (R05663, EC 1.2.1.28). Catalysed by benzaldehyde dehydrogenase (NAD): BDL_1184.
3-Methylbenzaldehyde => m-Methylbenzoate. 3-Methylbenzaldehyde + NADP+ + H2O <=> m-Methylbenzoate + NADPH + H+ (R05664, EC 1.2.1.28). Catalysed by benzaldehyde dehydrogenase (NAD): BDL_1184.
4-Hydroxy-2-oxopentanoate => Pyruvate + Acetaldehyde. Acetaldehyde + Pyruvate <=> 4-Hydroxy-2-oxopentanoate (R00750, EC 4.1.3.39). Catalysed by 4-hydroxy 2-oxovalerate aldolase: dmpG (BDL_5207).
Acetaldehyde <=> Acetyl-CoA. Acetaldehyde + CoA + NAD+ <=> Acetyl-CoA + NADH + H+ (R00228, EC 1.2.1.10). Catalysed by acetaldehyde dehydrogenase: BDL_5208.
2-Hydroxy-5-methyl-cis,cis-muconate <=> 2-Oxo-5-methyl-cis-muconate (R05389, EC 5.3.2.6). Catalysed by 4-oxalocrotonate tautomerase: BDL_5190.
Toluate => cis-1,2-Dihydroxy-4-methylcyclohexa-3,5-diene-1-carboxylate. Toluate + Oxygen + NADPH + H+ <=> cis-1,2-Dihydroxy-4-methylcyclohexa-3,5-diene-1-carboxylate + NADP+ (R05291, EC 1.14.12.-). Catalysed by benzoate/toluate 1,2-dioxygenase subunit alpha: benA; benzoate/toluate 1,2-dioxygenase subunit beta: benB; benzoate/toluate 1,2-dioxygenase reductase component: benC.
cis-1,2-Dihydroxy-4-methylcyclohexa-3,5-diene-1-carboxylate => 4-Methylcatechol. cis-1,2-Dihydroxy-4-methylcyclohexa-3,5-diene-1-carboxylate + NADP+ <=> 4-Methylcatechol + CO2 + NADPH + H+ (R05293, EC 1.3.1.67). Catalysed by dihydroxycyclohexadiene carboxylate dehydrogenase: BDL_5312.

[Modules complete in this genome]
Benzoate degradation, benzoate => catechol / methylbenzoate => methylcatechol (M00551)
